2013020.0 (lanl/friendlyNets): Phenylalanine, tyrosine and tryptophan biosynthesis
Organism: Bifidobacterium sp. N4G05
18 reactions and 15 genes.
The model file names no subsystems; reactions are grouped by the subsystem or pathway that their identifiers have in BiGG, VMH, KEGG or MetaCyc, so a group may be only a fragment of its pathway.

- Pretyrosine + NADP → L-Tyrosine + NADPH + CO2 in the cytosol. L-arogenate:NADP+ oxidoreductase (EC 1.3.1.78, 1.3.1.79), encoded by WP_180753394.1.
- Shikimate + ATP → 3-phosphoshikimate + ADP + H+ in the cytosol. ATP:shikimate 3-phosphotransferase (EC 2.7.1.71), encoded by WP_099595799.1.
- Phosphoenolpyruvate + 3-phosphoshikimate ⇌ Phosphate + 5-O--1-Carboxyvinyl-3-phosphoshikimate in the cytosol. Phosphoenolpyruvate:3-phosphoshikimate 5-O-(1-carboxyvinyl)-transferase (EC 2.5.1.19), encoded by WP_099595340.1.
- 5-O--1-Carboxyvinyl-3-phosphoshikimate → Phosphate + Chorismate in the cytosol. 5-O-(1-Carboxyvinyl)-3-phosphoshikimate phosphate-lyase (chorismate-forming) (EC 4.2.3.5), encoded by WP_099595783.1.
- L-Glutamine + Chorismate → Anthranilate + Pyruvate + L-Glutamate + H+ in the cytosol. Chorismate pyruvate-lyase (amino-accepting) (EC 4.1.3.27), encoded by WP_065439234.1 and WP_039196538.1.
- Anthranilate + PRPP → N-5-phosphoribosyl-anthranilate + PPi + H+ in the cytosol. N-(5-Phospho-D-ribosyl)anthranilate:pyrophosphate phosphoribosyl-transferase (EC 2.4.2.18), encoded by WP_099595155.1.
- Chorismate → Prephenate in the cytosol. Chorismate pyruvatemutase (EC 5.4.99.5), encoded by WP_099571960.1 or WP_099595182.1.
- Prephenate + NAD → p-hydroxyphenylpyruvate + NADH + CO2 in the cytosol. Prephenate:NAD+ oxidoreductase(decarboxylating) (EC 1.3.1.12), encoded by WP_099595340.1.
- H+ + Prephenate → Phenylpyruvate + H2O + CO2 in the cytosol. prephenate hydro-lyase (decarboxylating; phenylpyruvate-forming) (EC 4.2.1.51, 4.2.1.91), encoded by WP_099571960.1 or WP_099595182.1.
- NH3 + Chorismate → H2O + Pyruvate + H+ + Anthranilate in the cytosol. chorismate pyruvate-lyase (amino-accepting; anthranilate-forming) (EC 4.1.3.27), encoded by WP_065439234.1 and WP_039196538.1.
- NADP + Shikimate ⇌ 3-Dehydroshikimate + NADPH + H+ in the cytosol. Shikimate:NADP+ 3-oxidoreductase (EC 1.1.1.25, 1.1.1.282), encoded by WP_099595597.1.
- H2O + Phosphoenolpyruvate + D-Erythrose4-phosphate → Phosphate + DAHP in the cytosol. Phosphoenolpyruvate:D-erythrose-4-phosphate C-(1-carboxyvinyl)transferase (phosphate hydrolysing, 2-carboxy-2-oxoethyl-forming) (EC 2.5.1.54, 4.1.2.15), encoded by WP_099594856.1 or WP_099594857.1.
- DAHP → 5-Dehydroquinate + Phosphate in the cytosol. 2-Dehydro-3-deoxy-D-arabino-heptonate 7-phosphate phosphate-lyase (cyclyzing) (EC 4.2.3.4), encoded by WP_099595799.1.
- 5-Dehydroquinate → H2O + 3-Dehydroshikimate in the cytosol. 3-Dehydroquinate hydro-lyase (EC 4.2.1.10), encoded by WP_099595782.1.
- 1-(2-carboxyphenylamino)-1-deoxyribulose 5-phosphate + H+ → H2O + CO2 + Indoleglycerol phosphate in the cytosol. 1-(2-Carboxyphenylamino)-1-deoxy-D-ribulose-5-phosphate carboxy-lyase(cyclizing) (EC 4.1.1.48), encoded by WP_099595637.1.
- Indoleglycerol phosphate ⇌ Glyceraldehyde3-phosphate + indol in the cytosol. (1S,2R)-1-C-(indol-3-yl)glycerol 3-phosphate D-glyceraldehyde-3-phosphate-lyase (EC 4.1.2.8, 4.2.1.20), encoded by WP_099595637.1 and WP_099595636.1.
- L-Serine + indol → L-Tryptophan + H2O in the cytosol. L-serine hydro-lyase (adding indole; L-tryptophan-forming) (EC 4.2.1.122, 4.2.1.20), encoded by WP_099595637.1 and WP_099595636.1.
- NAD + Pretyrosine → NADH + CO2 + L-Tyrosine in the cytosol. L-arogenate:NAD+ oxidoreductase (EC 1.3.1.43, 1.3.1.79), encoded by WP_180753394.1.